Microbial metabolism in diverse environments - Myxocyprinus asiaticus (Chinese sucker) (part 1 of 2)
KEGG pathway masi01120
Organism: Myxocyprinus asiaticus (Chinese sucker) (Eukaryotes > Animals > Fishes > Cypriniformes)
Genes are placed on KEGG's reference pathway by orthology. The organism may not use every step.
Class: Pathway map

[Pentose phosphate pathway (Pentose phosphate cycle) (module M00004, complete in this genome)]
Step 1: beta-D-Glucose 6-phosphate <=> D-Glucono-1,5-lactone 6-phosphate. beta-D-Glucose 6-phosphate + NADP+ <=> D-Glucono-1,5-lactone 6-phosphate + NADPH + H+ (R02736, EC 1.1.1.363, 1.1.1.49). Catalysed by glucose-6-phosphate 1-dehydrogenase: 127419238, 127419942. Alternatively: beta-D-Glucose 6-phosphate + NAD+ <=> D-Glucono-1,5-lactone 6-phosphate + NADH + H+ (R10907, EC 1.1.1.363). Catalysed by glucose-6-phosphate 1-dehydrogenase: 127419238, 127419942.
Step 2: D-Glucono-1,5-lactone 6-phosphate <=> 6-Phospho-D-gluconate. D-Glucono-1,5-lactone 6-phosphate + H2O <=> 6-Phospho-D-gluconate (R02035, EC 3.1.1.31). Catalysed by 6-phosphogluconolactonase: pgls (127451731).
Step 3: 6-Phospho-D-gluconate <=> D-Ribulose 5-phosphate. 6-Phospho-D-gluconate + NADP+ <=> D-Ribulose 5-phosphate + CO2 + NADPH + H+ (R01528, EC 1.1.1.44). Catalysed by 6-phosphogluconate dehydrogenase: 127419161, pgd (127420135). Alternatively: 6-Phospho-D-gluconate + NAD+ <=> D-Ribulose 5-phosphate + CO2 + NADH + H+ (R10221, EC 1.1.1.343). Catalysed by 6-phosphogluconate dehydrogenase: 127419161, pgd.
Step 4: D-Ribulose 5-phosphate <=> D-Xylulose 5-phosphate (R01529, EC 5.1.3.1). Catalysed by ribulose-phosphate 3-epimerase: 127447307, 127448434.
Step 5: From the product of step 3: D-Ribulose 5-phosphate <=> D-Ribose 5-phosphate. D-Ribose 5-phosphate <=> D-Ribulose 5-phosphate (R01056, EC 5.3.1.6). Catalysed by ribose 5-phosphate isomerase A: 127411857, 127414230.
Step 6: D-Ribose 5-phosphate + D-Xylulose 5-phosphate <=> Sedoheptulose 7-phosphate + D-Glyceraldehyde 3-phosphate. Sedoheptulose 7-phosphate + D-Glyceraldehyde 3-phosphate <=> D-Ribose 5-phosphate + D-Xylulose 5-phosphate (R01641, EC 2.2.1.1). Catalysed by transketolase: 127419064, 127419891, 127426081, 127427869.
Step 7: Sedoheptulose 7-phosphate + D-Glyceraldehyde 3-phosphate <=> D-Erythrose 4-phosphate + D-Fructose 6-phosphate (R08575, EC 2.2.1.2). Catalysed by transaldolase: 127417355, 127456159.
Step 8: D-Erythrose 4-phosphate + D-Xylulose 5-phosphate <=> D-Fructose 6-phosphate + D-Glyceraldehyde 3-phosphate. D-Fructose 6-phosphate + D-Glyceraldehyde 3-phosphate <=> D-Erythrose 4-phosphate + D-Xylulose 5-phosphate (R01067, EC 2.2.1.1). Catalysed by transketolase: 127419064, 127419891, 127426081, 127427869.
Step 9: D-Fructose 6-phosphate <=> alpha-D-Glucose 6-phosphate. alpha-D-Glucose 6-phosphate <=> D-Fructose 6-phosphate (R13199, EC 5.3.1.9). Catalysed by glucose-6-phosphate isomerase: 127416599, 127436297, 127437458, 127456304.
Step 10: alpha-D-Glucose 6-phosphate <=> beta-D-Glucose 6-phosphate (R02739, EC 5.3.1.9). Catalysed by glucose-6-phosphate isomerase: 127416599, 127436297, 127437458, 127456304.

[Reductive pentose phosphate cycle (Calvin cycle) (module M00165, partly present)]
Step 1: CO2 + D-Ribulose 1,5-bisphosphate <=> 3-Phospho-D-glycerate. Reaction R00024. No gene is listed for this step.
Step 2: 3-Phospho-D-glycerate <=> 3-Phospho-D-glyceroyl phosphate. ATP + 3-Phospho-D-glycerate <=> ADP + 3-Phospho-D-glyceroyl phosphate (R01512, EC 2.7.2.3). Catalysed by phosphoglycerate kinase: pgk1 (127428906), 127430547.
Step 3: 3-Phospho-D-glyceroyl phosphate <=> D-Glyceraldehyde 3-phosphate. D-Glyceraldehyde 3-phosphate + Orthophosphate + NAD+ <=> 3-Phospho-D-glyceroyl phosphate + NADH + H+ (R01061, EC 1.2.1.12). Catalysed by glyceraldehyde 3-phosphate dehydrogenase (phosphorylating): 127452980, 127454171.
Step 4: D-Glyceraldehyde 3-phosphate <=> Glycerone phosphate (R01015, EC 5.3.1.1). Catalysed by triosephosphate isomerase (TIM): 127424941, 127452728, 127453969.
Step 5: D-Glyceraldehyde 3-phosphate + Glycerone phosphate <=> D-Fructose 1,6-bisphosphate. D-Fructose 1,6-bisphosphate <=> Glycerone phosphate + D-Glyceraldehyde 3-phosphate (R01068, EC 4.1.2.13). Catalysed by fructose-bisphosphate aldolase, class I: aldob (127413110), 127417577, 127422347, aldoab (127422801), 127429193, 127430309, aldocb (127431011), 127450911, aldoaa (127451200).
Step 6: D-Fructose 1,6-bisphosphate <=> D-Fructose 6-phosphate. D-Fructose 1,6-bisphosphate + H2O <=> D-Fructose 6-phosphate + Orthophosphate (R00762, EC 3.1.3.11). Catalysed by fructose-1,6-bisphosphatase I: fbp1b (127419235), 127424670, 127424680, 127436627, 127436636, 127440188.
Step 7: D-Fructose 6-phosphate + D-Glyceraldehyde 3-phosphate <=> D-Erythrose 4-phosphate + D-Xylulose 5-phosphate. Reaction R01067 (127419064, 127419891, 127426081, 127427869), as in step 8 of module M00004.
Step 8: D-Erythrose 4-phosphate + Glycerone phosphate <=> Sedoheptulose 1,7-bisphosphate. Sedoheptulose 1,7-bisphosphate <=> Glycerone phosphate + D-Erythrose 4-phosphate (R01829, EC 4.1.2.13). Catalysed by fructose-bisphosphate aldolase, class I: aldob, 127417577, 127422347, aldoab, 127429193, 127430309, aldocb, 127450911, aldoaa.
Step 9: From the product of step 7: D-Erythrose 4-phosphate + D-Fructose 6-phosphate <=> Sedoheptulose 7-phosphate + D-Glyceraldehyde 3-phosphate. Reaction R08575 (127417355, 127456159), as in step 7 of module M00004.
Step 10: From the product of step 8: Sedoheptulose 1,7-bisphosphate <=> Sedoheptulose 7-phosphate. Reaction R01845. No gene is listed for this step.
Step 11: Sedoheptulose 7-phosphate + D-Glyceraldehyde 3-phosphate <=> D-Ribose 5-phosphate + D-Xylulose 5-phosphate. Reaction R01641 (127419064, 127419891, 127426081, 127427869), as in step 6 of module M00004.
Step 12: D-Ribose 5-phosphate <=> D-Ribulose 5-phosphate. Reaction R01056 (127411857, 127414230), as in step 5 of module M00004.
Step 13: From the product of step 11: D-Xylulose 5-phosphate <=> D-Ribulose 5-phosphate. Reaction R01529 (127447307, 127448434), as in step 4 of module M00004.
Step 14: D-Ribulose 5-phosphate <=> D-Ribulose 1,5-bisphosphate. Reaction R01523. No gene is listed for this step.

[Further reactions]
* Acetyl-CoA <=> Malonyl-CoA. ATP + Acetyl-CoA + HCO3- <=> ADP + Orthophosphate + Malonyl-CoA (R00742, EC 6.4.1.2). Catalysed by acetyl-CoA carboxylase / biotin carboxylase 2: 127418333, 127438260; acetyl-CoA carboxylase / biotin carboxylase 1: 127430727, 127437002.
* 3-Hydroxypropionyl-CoA <=> Propenoyl-CoA. 3-Hydroxypropionyl-CoA <=> Propenoyl-CoA + H2O (R03045, EC 4.2.1.17). Catalysed by enoyl-CoA hydratase: echs1 (127412081), 127414186; enoyl-CoA hydratase / 3-hydroxyacyl-CoA dehydrogenase / 3,2-trans-enoyl-CoA isomerase: ehhadh (127447182); enoyl-CoA hydratase / long-chain 3-hydroxyacyl-CoA dehydrogenase: hadhaa (127416366), 127455035.
* Propanoyl-CoA <=> (S)-Methylmalonyl-CoA. ATP + Propanoyl-CoA + HCO3- <=> ADP + Orthophosphate + (S)-Methylmalonyl-CoA (R01859, EC 6.4.1.3). Catalysed by propionyl-CoA carboxylase alpha subunit: pcca (127443693); propionyl-CoA carboxylase beta subunit: 127441522, 127442591.
* (S)-Methylmalonyl-CoA <=> (R)-Methylmalonyl-CoA. (R)-Methylmalonyl-CoA <=> (S)-Methylmalonyl-CoA (R02765, EC 5.1.99.1). Catalysed by methylmalonyl-CoA/ethylmalonyl-CoA epimerase: mcee (127409749), 127438841.
* (R)-Methylmalonyl-CoA <=> Succinyl-CoA (R00833, EC 5.4.99.2). Catalysed by methylmalonyl-CoA mutase: mmut (127409855), 127415647.
* Succinate <=> Fumarate. Quinone + Succinate <=> Hydroquinone + Fumarate (R02164, EC 1.3.5.1). Catalysed by succinate dehydrogenase (ubiquinone) flavoprotein subunit: sdha (127420996), 127425609; succinate dehydrogenase (ubiquinone) iron-sulfur subunit: 127419049, 127420096, 127438431; succinate dehydrogenase (ubiquinone) cytochrome b560 subunit: sdhc (127441002), 127442742; succinate dehydrogenase (ubiquinone) membrane anchor subunit: 127421782, sdhda (127425078), 127429759.
* Fumarate <=> (S)-Malate. (S)-Malate <=> Fumarate + H2O (R01082, EC 4.2.1.2). Catalysed by fumarate hydratase, class II: fh (127423520), 127426657.
* Crotonoyl-CoA <=> (S)-3-Hydroxybutanoyl-CoA. (S)-3-Hydroxybutanoyl-CoA <=> Crotonoyl-CoA + H2O (R03026, EC 4.2.1.17). Catalysed by enoyl-CoA hydratase: echs1, 127414186; enoyl-CoA hydratase / 3-hydroxyacyl-CoA dehydrogenase / 3,2-trans-enoyl-CoA isomerase: ehhadh; enoyl-CoA hydratase / long-chain 3-hydroxyacyl-CoA dehydrogenase: hadhaa, 127455035.
* (S)-3-Hydroxybutanoyl-CoA <=> Acetoacetyl-CoA. (S)-3-Hydroxybutanoyl-CoA + NAD+ <=> Acetoacetyl-CoA + NADH + H+ (R01975, EC 1.1.1.35). Catalysed by 3-hydroxyacyl-CoA dehydrogenase: hadh (127444097); enoyl-CoA hydratase / 3-hydroxyacyl-CoA dehydrogenase / 3,2-trans-enoyl-CoA isomerase: ehhadh.
* Acetoacetyl-CoA <=> Acetyl-CoA. 2 Acetyl-CoA <=> CoA + Acetoacetyl-CoA (R00238, EC 2.3.1.9). Catalysed by acetyl-CoA C-acetyltransferase: acat2 (127415633), 127432429, 127433513.
* Pyruvate <=> Oxaloacetate. ATP + Pyruvate + HCO3- <=> ADP + Orthophosphate + Oxaloacetate (R00344, EC 6.4.1.1). Catalysed by pyruvate carboxylase: 127416517, 127429062, 127430716, 127441263.
* Oxaloacetate <=> (S)-Malate. (S)-Malate + NAD+ <=> Oxaloacetate + NADH + H+ (R00342, EC 1.1.1.37). Catalysed by malate dehydrogenase: mdh1ab (127410668), 127444059, 127445258, 127454818; malate dehydrogenase: 127432930, mdh2 (127433934).
* 2-Oxoglutarate <=> Isocitrate. Isocitrate + NADP+ <=> 2-Oxoglutarate + CO2 + NADPH + H+ (R00267, EC 1.1.1.42). Catalysed by isocitrate dehydrogenase: 127416996, 127447130, 127448122, 127455934.
* Isocitrate <=> cis-Aconitate. Isocitrate <=> cis-Aconitate + H2O (R01900, EC 4.2.1.3). Catalysed by aconitate hydratase: 127423324, aco2 (127427243), 127447314, 127450821.
* cis-Aconitate <=> Citrate. Citrate <=> cis-Aconitate + H2O (R01325, EC 4.2.1.3). Catalysed by aconitate hydratase: 127423324, aco2, 127447314, 127450821.
* Citrate <=> Acetyl-CoA. ATP + Citrate + CoA <=> ADP + Orthophosphate + Acetyl-CoA + Oxaloacetate (R00352, EC 2.3.3.8). Catalysed by ATP citrate (pro-S)-lyase: 127450487, 127451699.
* (2S)-Ethylmalonyl-CoA <=> (2R)-Ethylmalonyl-CoA (R09979, EC 5.1.99.1). Catalysed by methylmalonyl-CoA/ethylmalonyl-CoA epimerase: mcee, 127438841.
* Oxaloacetate + Acetyl-CoA <=> Citrate. Citrate + CoA <=> Acetyl-CoA + H2O + Oxaloacetate (R00351, EC 2.3.3.1). Catalysed by citrate synthase: 127419305, cs (127419912).
* Isocitrate <=> Oxalosuccinate. Isocitrate + NADP+ <=> Oxalosuccinate + NADPH + H+ (R01899, EC 1.1.1.42). Catalysed by isocitrate dehydrogenase: 127416996, 127447130, 127448122, 127455934.
* Oxalosuccinate <=> 2-Oxoglutarate. Oxalosuccinate <=> 2-Oxoglutarate + CO2 (R00268, EC 1.1.1.42). Catalysed by isocitrate dehydrogenase: 127416996, 127447130, 127448122, 127455934.
* 2-Oxoglutarate <=> L-Glutamate. L-Glutamate + NADP+ + H2O <=> 2-Oxoglutarate + Ammonia + NADPH + H+ (R00248, EC 1.4.1.3). Catalysed by glutamate dehydrogenase (NAD(P)+): glud1a (127411865), glud1b (127423591), 127427264.
* Glutaryl-CoA <=> Crotonoyl-CoA. Glutaryl-CoA + Electron-transferring flavoprotein <=> Crotonoyl-CoA + Reduced electron-transferring flavoprotein + CO2 (R02488, EC 1.3.8.6). Catalysed by glutaryl-CoA dehydrogenase: gcdha (127446642), 127450250.
* L-2-Aminoadipate <=> 2-Oxoadipate. L-2-Aminoadipate + 2-Oxoglutarate <=> 2-Oxoadipate + L-Glutamate (R01939, EC 2.6.1.39). Catalysed by kynurenine/2-aminoadipate aminotransferase: aadat (127453048).
* Glycine <=> L-Serine. 5,10-Methylenetetrahydrofolate + Glycine + H2O <=> Tetrahydrofolate + L-Serine (R00945, EC 2.1.2.1). Catalysed by glycine hydroxymethyltransferase: shmt2 (127445780), 127450141, 127451681.
* L-Serine <=> Hydroxypyruvate. L-Serine + Glyoxylate <=> Hydroxypyruvate + Glycine (R00588, EC 2.6.1.45). Catalysed by alanine-glyoxylate transaminase / serine-glyoxylate transaminase / serine-pyruvate transaminase: agxtb (127441308), agxta (127445732).
* Hydroxypyruvate <=> D-Glycerate. D-Glycerate + NAD+ <=> Hydroxypyruvate + NADH + H+ (R01388, EC 1.1.1.81). Catalysed by glyoxylate/hydroxypyruvate reductase: grhpra (127413287), 127418243, 127444381, 127444693.
* D-Glycerate <=> 2-Phospho-D-glycerate. D-Glycerate + ATP <=> 2-Phospho-D-glycerate + ADP (R08572, EC 2.7.1.165). Catalysed by glycerate 2-kinase: glyctk (127449112).
* 2-Phospho-D-glycerate <=> Phosphoenolpyruvate. 2-Phospho-D-glycerate <=> Phosphoenolpyruvate + H2O (R00658, EC 4.2.1.11). Catalysed by enolase 1/2/3: 127419004, 127419330, eno3 (127419832), eno1a (127420594), eno2 (127421549), 127424938, 127446100, 127449308.
* 5-Carboxy-2-pentenoyl-CoA <=> (3S)-3-Hydroxyadipyl-CoA. 5-Carboxy-2-pentenoyl-CoA + H2O <=> (3S)-3-Hydroxyadipyl-CoA (R06942, EC 4.2.1.17). Catalysed by enoyl-CoA hydratase: echs1, 127414186; enoyl-CoA hydratase / 3-hydroxyacyl-CoA dehydrogenase / 3,2-trans-enoyl-CoA isomerase: ehhadh; enoyl-CoA hydratase / long-chain 3-hydroxyacyl-CoA dehydrogenase: hadhaa, 127455035.
* (3S)-3-Hydroxyadipyl-CoA <=> 3-Oxoadipyl-CoA. (3S)-3-Hydroxyadipyl-CoA + NAD+ <=> 3-Oxoadipyl-CoA + NADH + H+ (R06941, EC 1.1.1.35). Catalysed by 3-hydroxyacyl-CoA dehydrogenase: hadh; enoyl-CoA hydratase / 3-hydroxyacyl-CoA dehydrogenase / 3,2-trans-enoyl-CoA isomerase: ehhadh.
* Oxaloacetate <=> L-Aspartate. L-Aspartate + 2-Oxoglutarate <=> Oxaloacetate + L-Glutamate (R00355, EC 2.6.1.1). Catalysed by aspartate aminotransferase, cytoplasmic: 127412252, 127413726, got1l1 (127424310); aspartate aminotransferase, mitochondrial: 127417169, 127446492, got2b (127449545), 127455978.
* Pyruvate <=> L-Alanine. L-Alanine + 2-Oxoglutarate <=> Pyruvate + L-Glutamate (R00258, EC 2.6.1.2). Catalysed by alanine transaminase: gptl (127409666), si:ch211-217a12.1 (127422916), 127440779, 127441360, 127441496, 127442014, 127451750.
* Acetate <=> Acetyl-CoA. ATP + Acetate + CoA <=> AMP + Diphosphate + Acetyl-CoA (R00235, EC 6.2.1.1). Catalysed by acetyl-CoA synthetase: 127410651, 127419103, acss2 (127420374), 127440674, acss2l (127442515), 127455284.
* Formate + Tetrahydrofolate <=> 10-Formyltetrahydrofolate. Tetrahydrofolate + Formate + ATP <=> ADP + Orthophosphate + 10-Formyltetrahydrofolate (R00943, EC 6.3.4.3). Catalysed by methylenetetrahydrofolate dehydrogenase (NADP+) / methenyltetrahydrofolate cyclohydrolase / formyltetrahydrofolate synthetase: mthfd1a (127409868), mthfd1b (127454900).
* 10-Formyltetrahydrofolate <=> 5,10-Methenyltetrahydrofolate. 5,10-Methenyltetrahydrofolate + H2O <=> 10-Formyltetrahydrofolate + H+ (R01655, EC 3.5.4.9). Catalysed by methylenetetrahydrofolate dehydrogenase (NADP+) / methenyltetrahydrofolate cyclohydrolase / formyltetrahydrofolate synthetase: mthfd1a, mthfd1b.
* 5,10-Methenyltetrahydrofolate <=> 5,10-Methylenetetrahydrofolate. 5,10-Methylenetetrahydrofolate + NADP+ <=> 5,10-Methenyltetrahydrofolate + NADPH (R01220, EC 1.5.1.5). Catalysed by methylenetetrahydrofolate dehydrogenase (NADP+) / methenyltetrahydrofolate cyclohydrolase / formyltetrahydrofolate synthetase: mthfd1a, mthfd1b.
* (2R)-3-Sulfolactate <=> 3-Sulfopyruvate. (2R)-3-Sulfolactate + NAD+ <=> 3-Sulfopyruvate + NADH + H+ (R07136, EC 1.1.1.37). Catalysed by malate dehydrogenase: mdh1ab, 127444059, 127445258, 127454818; malate dehydrogenase: 127432930, mdh2.
* 3-Oxopropanoate <=> Acetyl-CoA. 3-Oxopropanoate + CoA + NAD+ <=> Acetyl-CoA + CO2 + NADH + H+ (R00705, EC 1.2.1.18, 1.2.1.27). Catalysed by malonate-semialdehyde dehydrogenase (acetylating) / methylmalonate-semialdehyde dehydrogenase: 127411326, aldh6a1 (127454867).
* 3-Oxopropanoate <=> Acetyl-CoA. 3-Oxopropanoate + CoA + NADP+ <=> Acetyl-CoA + CO2 + NADPH + H+ (R00706, EC 1.2.1.18). Catalysed by malonate-semialdehyde dehydrogenase (acetylating) / methylmalonate-semialdehyde dehydrogenase: 127411326, aldh6a1.
* Glycerone <=> Glycerone phosphate. ATP + Glycerone <=> ADP + Glycerone phosphate (R01011, EC 2.7.1.29). Catalysed by triose/dihydroxyacetone kinase / FAD-AMP lyase (cyclizing): tkfc (127414297).
* D-Fructose 6-phosphate <=> D-Fructose 1,6-bisphosphate. ATP + D-Fructose 6-phosphate <=> ADP + D-Fructose 1,6-bisphosphate (R00756, EC 2.7.1.11). Catalysed by 6-phosphofructokinase 1: 127419250, 127420600, 127426477, 127428188, 127432023, 127434190, 127441101, 127442064, pfkmb (127446138), 127446919, pfkla (127448240), 127448880.
* (S)-Malate <=> Pyruvate + CO2. (S)-Malate + NADP+ <=> Pyruvate + CO2 + NADPH + H+ (R00216, EC 1.1.1.40). Catalysed by malate dehydrogenase (oxaloacetate-decarboxylating)(NADP+): 127446732, 127448542, me1 (127453919).
* Sulfate <=> Adenylyl sulfate. ATP + Sulfate <=> Diphosphate + Adenylyl sulfate (R00529, EC 2.7.7.4). Catalysed by 3'-phosphoadenosine 5'-phosphosulfate synthase: 127411158, 127423439, papss2b (127427176), papss1 (127444154), 127444685, 127455116.
* Adenylyl sulfate <=> 3'-Phosphoadenylyl sulfate. ATP + Adenylyl sulfate <=> ADP + 3'-Phosphoadenylyl sulfate (R00509, EC 2.7.1.25). Catalysed by 3'-phosphoadenosine 5'-phosphosulfate synthase: 127411158, 127423439, papss2b, papss1, 127444685, 127455116.
* Acetaldehyde <=> Acetate. Acetaldehyde + NAD+ + H2O <=> Acetate + NADH + H+ (R00710, EC 1.2.1.3). Catalysed by aldehyde dehydrogenase (NAD+): aldh3a2a (127422570), 127429187, aldh3a1 (127429738), 127431038, aldh2.2 (127435818), 127449938, aldh16a1 (127451346); aldehyde dehydrogenase family 9 member A1: 127414608, 127424099, 127441089, aldh9a1b (127442640); aldehyde dehydrogenase family 7 member A1: aldh7a1 (127432454).
* Acetaldehyde <=> Acetate. Acetaldehyde + NADP+ + H2O <=> Acetate + NADPH + H+ (R00711, EC 1.2.1.5). Catalysed by aldehyde dehydrogenase (NAD(P)+): 127417034, aldh3b4 (127438643), aldh3b1 (127451780).
* Ethylene oxide <=> Ethylene glycol. Ethylene oxide + H2O <=> Ethylene glycol (R05842, EC 3.3.2.10). Catalysed by soluble epoxide hydrolase / lipid-phosphate phosphatase: ephx2 (127455325).
* Glycolate <=> Glyoxylate. Glycolate + NADP+ <=> Glyoxylate + NADPH + H+ (R00465, EC 1.1.1.79). Catalysed by glyoxylate/hydroxypyruvate reductase: grhpra, 127418243, 127444381, 127444693.
* Glycolate <=> Glyoxylate. Glycolate + Oxygen <=> Glyoxylate + Hydrogen peroxide (R00475, EC 1.1.3.15). Catalysed by (S)-2-hydroxy-acid oxidase: 127410737, 127447225, 127448583, 127455231.
* Succinate <=> Succinyl-CoA. ITP + Succinate + CoA <=> IDP + Orthophosphate + Succinyl-CoA (R00727, EC 6.2.1.4). Catalysed by succinyl-CoA synthetase alpha subunit: suclg1 (127443962), 127444594; succinyl-CoA synthetase beta subunit: 127426279, 127428066, 127446476, 127448932.
* Fumarate + Acetoacetate <=> 4-Fumarylacetoacetate. Acetoacetate + Fumarate <=> 4-Fumarylacetoacetate + H2O (R01364, EC 3.7.1.2). Catalysed by fumarylacetoacetase: fah (127443626).
* Pyruvate <=> Phosphoenolpyruvate. ATP + Pyruvate <=> ADP + Phosphoenolpyruvate (R00200, EC 2.7.1.40). Catalysed by pyruvate kinase: 127416600, pkmb (127436130), 127437600, pklr (127453130), 127456479.
* Pyruvate <=> Acetyl-CoA. Pyruvate + CoA + NAD+ <=> Acetyl-CoA + CO2 + NADH + H+ (R00209, EC 1.2.1.104). Catalysed by pyruvate dehydrogenase E1 component subunit alpha: 127419899, 127438622; pyruvate dehydrogenase E1 component subunit beta: pdhb (127437956), 127439249; dihydrolipoyl dehydrogenase: 127436342, 127437741; pyruvate dehydrogenase E2 component (dihydrolipoyllysine-residue acetyltransferase): 127428995, 127431369.
* Succinate semialdehyde <=> Succinate. Succinate semialdehyde + NAD+ + H2O <=> Succinate + NADH + H+ (R00713, EC 1.2.1.24). Catalysed by succinate-semialdehyde dehydrogenase: 127453991.
* Oxaloacetate <=> Phosphoenolpyruvate. GTP + Oxaloacetate <=> GDP + Phosphoenolpyruvate + CO2 (R00431, EC 4.1.1.32). Catalysed by phosphoenolpyruvate carboxykinase (GTP): 127431425, 127434301, pck1 (127445774).
* Oxaloacetate <=> Phosphoenolpyruvate. ITP + Oxaloacetate <=> IDP + Phosphoenolpyruvate + CO2 (R00726, EC 4.1.1.32). Catalysed by phosphoenolpyruvate carboxykinase (GTP): 127431425, 127434301, pck1.
* L-Glutamate <=> 2-Oxoglutarate. L-Glutamate + NAD+ + H2O <=> 2-Oxoglutarate + Ammonia + NADH + H+ (R00243, EC 1.4.1.3). Catalysed by glutamate dehydrogenase (NAD(P)+): glud1a, glud1b, 127427264.
